sucrose degradation in an organism or community that the file does not name
Subsystem of ArabidopsisCoreModel (antoniofranky/COCOA.jl), a genome-scale metabolic model of an organism or community that the file does not name. It holds 3 reactions and 9 genes.

reaction | equation | compartment | EC | gene rule | PMID
Suc synthase | Uridine diphosphate + Sucrose <-> UDP-Glucose + D-Fructose | cytosol | 2.4.1.13 | SUS1 or SUS2 or SUS4 | -
Fructokinase | ATP + D-Fructose -> ADP + H+ + D-Fructose 6-phosphate | cytosol | 2.7.1.4 | FLN1 or HXK2 or At2g31390 or At3g59480 | -
Fructofuranosidase | H2O + Sucrose -> D-Glucose + D-Fructose | cytosol | 3.2.1.26 | CINV1 or CINV2 | -

Genes: SUS1, SUS2, SUS4, CINV1, CINV2, FLN1, HXK2, At2g31390, At3g59480